One subsystem of 2702.152 (emmamglass/bacterialvaginosis_interactions), a genome-scale metabolic model of Gardnerella vaginalis: 20 reactions and 2 genes.
The model file names no subsystems; reactions are grouped by the subsystem or pathway that their identifiers have in BiGG, VMH, KEGG or MetaCyc, so a group may be only a fragment of its pathway.
Identifiers like gvg:HMPREF0421_20841 are KEGG genes, often of other species, which seem to stand in for this genome's matching genes.

- Chloral hydrate + NADH + H+ <=> Trichloroethanol + H2O + NAD in the cytosol. Trichloroethanol:NAD+ oxidoreductase (EC 1.1.1.1), encoded by gvg:HMPREF0421_20841.
- 2,3-Epoxyaflatoxin B1 + GSH <=> Aflatoxin B1exo-8,9-epoxide-GSH in the cytosol. glutathione-S-transferase (EC 2.5.1.18), encoded by abs:AZOBR_p1130155.
- 2,2-Dichlorooxirane + GSH <=> 2-(S-Glutathionyl)acetyl chloride + H+ + Cl- in the cytosol. 1,1-Dichloroethylene-Epoxide:Glutathione S-(Chloroepoxyethyl)Transferase [2-(S-Glutathionyl)Acetyl-Chloride-Forming] (EC 2.5.1.18), encoded by abs:AZOBR_p1130155.
- TCE + GSH <=> DCVG + H+ + Cl- in the cytosol. Trichloroethene:Glutathione S-(1,2-Dichlorovinyl)Transferase (EC 2.5.1.18), encoded by abs:AZOBR_p1130155.
- GSH + 2-(S-Glutathionyl)acetyl chloride <=> 2-(S-Glutathionyl)acetyl glutathione + H+ + Cl- in the cytosol. 2-(S-Glutathionyl)Acetyl-Chloride:Glutathione 2-(S-Glutathionyl)Acetyltransferase (EC 2.5.1.18), encoded by abs:AZOBR_p1130155.
- Chloroacetyl chloride + GSH <=> S-(2-Chloroacetyl)glutathione + H+ + Cl- in the cytosol. Chloroacetyl-Chloride:Glutathione S-Chloroacetyltransferase (EC 2.5.1.18), encoded by abs:AZOBR_p1130155.
- 1-Nitronaphthalene-5,6-oxide + GSH <=> 1-Nitro-5-hydroxy-6-glutathionyl-5,6-dihydronaphthalene in the cytosol. 1-Nitro-5-Hydroxy-6-Glutathionyl-5,6-Dihydronaphthalene Glutathione-Lyase (Epoxide-Forming) (EC 2.5.1.18), encoded by abs:AZOBR_p1130155.
- 1-Nitronaphthalene-7,8-oxide + GSH <=> 1-Nitro-7-hydroxy-8-glutathionyl-7,8-dihydronaphthalene in the cytosol. 1-Nitro-7-Hydroxy-8-Glutathionyl-7,8-Dihydronaphthalene Glutathione-Lyase (Epoxide-Forming) (EC 2.5.1.18), encoded by abs:AZOBR_p1130155.
- Bromobenzene-2,3-oxide + GSH <=> 2,3-Dihydro-2-S-glutathionyl-3-hydroxy bromobenzene in the cytosol. 2,3-Dihydro-2-S-Glutathionyl-3-Hydroxy Bromobenzene Glutathione-Lyase (Epoxide-Forming) (EC 2.5.1.18), encoded by abs:AZOBR_p1130155.
- Benzo[a]pyrene-cis-7,8-dihydrodiol + GSH <=> 7,8-Dihydro-7-hydroxy-8-S-glutathionyl-benzo[a]pyrene + H2O in the cytosol. 7,8-dihydro-7-hydroxy-8-S-glutathionyl-benzo[a]pyrene hydrolase (EC 2.5.1.18), encoded by abs:AZOBR_p1130155.
- (1S,2R)-Naphthalene epoxide + GSH <=> (1S)-Hydroxy-(2S)-glutathionyl-1,2-dihydronaphthalene in the cytosol. (1S)-Hydroxy-(2S)-Glutathionyl-1,2-Dihydronaphthalene Glutathione-Lyase (Epoxide-Forming) (EC 2.5.1.18), encoded by abs:AZOBR_p1130155.
- 2,2-Dichloroacetaldehyde + GSH <=> S-(2,2-Dichloro-1-hydroxy)ethyl glutathione in the cytosol. S-(2,2-Dichloro-1-Hydroxy)Ethyl-Glutathione 2,2-Dichloroacetaldehyde-Lyase (Glutathione-Forming) (EC 2.5.1.18), encoded by abs:AZOBR_p1130155.
- Benzo[a]pyrene-4,5-oxide + GSH <=> 4,5-Dihydro-4-hydroxy-5-S-glutathionyl-benzo[a]pyrene in the cytosol. 4,5-Dihydro-4-Hydroxy-5-S-Glutathionyl-Benzo[A]Pyrene Glutathione-Lyase (Epoxide-Forming) (EC 2.5.1.18), encoded by abs:AZOBR_p1130155.
- 2-Bromoacetaldehyde + GSH <=> HBr + S-(Formylmethyl)glutathione + H+ in the cytosol. 2-Bromoacetaldehyde:Glutathione S-(Formylmethyl)Transferase (EC 2.5.1.18), encoded by abs:AZOBR_p1130155.
- 1,2-Dibromoethane + GSH <=> Glutathione episulfonium ion + H+ + 2 HBr in the cytosol. 1,2-Dibromoethane:Glutathione Ethylenetransferase (EC 2.5.1.18), encoded by abs:AZOBR_p1130155.
- GSH + (1S,2R)-Naphthalene epoxide <=> (1R)-Glutathionyl-(2R)-hydroxy-1,2-dihydronaphthalene in the cytosol. (1R)-Glutathionyl-(2R)-Hydroxy-1,2-Dihydronaphthalene Glutathione-Lyase (Epoxide-Forming) (EC 2.5.1.18), encoded by abs:AZOBR_p1130155.
- Bromobenzene-3,4-oxide + GSH <=> 3,4-Dihydro-3-hydroxy-4-S-glutathionyl bromobenzene in the cytosol. 3,4-Dihydro-3-Hydroxy-4-S-Glutathionyl Bromobenzene Glutathione-Lyase (Epoxide-Forming) (EC 2.5.1.18), encoded by abs:AZOBR_p1130155.
- GSH + 1-Nitronaphthalene-5,6-oxide <=> 1-Nitro-5-glutathionyl-6-hydroxy-5,6-dihydronaphthalene in the cytosol. 1-Nitro-5-Glutathionyl-6-Hydroxy-5,6-Dihydronaphthalene Glutathione-Lyase (Epoxide-Forming) (EC 2.5.1.18), encoded by abs:AZOBR_p1130155.
- (1R,2S)-Naphthalene epoxide + GSH <=> (1R)-Hydroxy-(2R)-glutathionyl-1,2-dihydronaphthalene in the cytosol. (1R)-Hydroxy-(2R)-Glutathionyl-1,2-Dihydronaphthalene Glutathione-Lyase (Epoxide-Forming) (EC 2.5.1.18), encoded by abs:AZOBR_p1130155.
- GSH + 1-Nitronaphthalene-7,8-oxide <=> 1-Nitro-7-glutathionyl-8-hydroxy-7,8-dihydronaphthalene in the cytosol. 1-Nitro-7-Glutathionyl-8-Hydroxy-7,8-Dihydronaphthalene Glutathione-Lyase (Epoxide-Forming) (EC 2.5.1.18), encoded by abs:AZOBR_p1130155.

Subsystem: Metabolism of xenobiotics by cytochrome P450